One subsystem of Model Exported from COBRA Toolbox (hongzhonglu/yeast_GEM_multi_omics_analysis), a genome-scale metabolic model of Saccharomyces cerevisiae S288C: 30 reactions and 5 genes.

1. (1->3)-beta-D-glucan transport
   (1->3)-beta-D-glucan (s_0001) <=> (1->3)-beta-D-glucan (s_0002)  (cytoplasm)

2. choline transport
   choline (s_0511) <=> choline (s_0512)  (cytoplasm)
   Genes: HNM1 or PNS1

3. ATP transport, cytoplasm-cell envelope
   ATP (s_0434) <=> ATP (s_2856)  (cytoplasm)

4. ADP transport, cytoplasm-cell envelope
   ADP (s_0394) <=> ADP (s_3324)  (cytoplasm)

5. H+ transport, cytoplasm-cell envelope
   H+ (s_0794) <=> H+ (s_0793)  (cytoplasm)

6. phosphate transport, cytoplasm-cell envelope
   phosphate (s_1322) <=> phosphate (s_3536)  (cytoplasm)
   Genes: PHO87 or PHO90 or PHO84

7. palmitate transport, cell envelope-cytoplasm
   palmitate (s_3463) <=> palmitate (s_1286)  (cytoplasm)

8. palmitoleate transport, cell envelope-cytoplasm
   palmitoleate (s_3451) <=> palmitoleate (s_1293)  (cytoplasm)

9. stearate transport, cell envelope-cytoplasm
   stearate (s_3464) <=> stearate (s_1449)  (cytoplasm)

10. oleate transport, cell envelope-cytoplasm
   oleate (s_3459) <=> oleate (s_1260)  (cytoplasm)

11. icosanoyl-CoA transport, cell envelope-cytoplasm
   icosanoyl-CoA (s_2861) <=> icosanoyl-CoA (s_2878)  (cytoplasm)

12. docosanoyl-CoA transport, cell envelope-cytoplasm
   docosanoyl-CoA (s_2863) <=> docosanoyl-CoA (s_2880)  (cytoplasm)

13. tetracosanoyl-CoA transport, cell envelope-cytoplasm
   tetracosanoyl-CoA (s_2865) <=> tetracosanoyl-CoA (s_1479)  (cytoplasm)

14. hexacosanoyl-CoA transport, cell envelope-cytoplasm
   hexacosanoyl-CoA (s_2867) <=> hexacosanoyl-CoA (s_0816)  (cytoplasm)

15. 1-phosphatidyl-1D-myo-inositol 4,5-bisphosphate (1-16:0, 2-16:1) transport, cell envelope-cytoplasm
   1-phosphatidyl-1D-myo-inositol 4,5-bisphosphate (1-16:0, 2-16:1) (s_3408) <=> 1-phosphatidyl-1D-myo-inositol 4,5-bisphosphate (1-16:0, 2-16:1) (s_3496)  (cytoplasm)

16. 1-phosphatidyl-1D-myo-inositol 4,5-bisphosphate (1-16:1, 2-16:1) transport, cell envelope-cytoplasm
   1-phosphatidyl-1D-myo-inositol 4,5-bisphosphate (1-16:1, 2-16:1) (s_3409) <=> 1-phosphatidyl-1D-myo-inositol 4,5-bisphosphate (1-16:1, 2-16:1) (s_3499)  (cytoplasm)

17. 1-phosphatidyl-1D-myo-inositol 4,5-bisphosphate (1-18:0, 2-16:1) transport, cell envelope-cytoplasm
   1-phosphatidyl-1D-myo-inositol 4,5-bisphosphate (1-18:0, 2-16:1) (s_3410) <=> 1-phosphatidyl-1D-myo-inositol 4,5-bisphosphate (1-18:0, 2-16:1) (s_3501)  (cytoplasm)

18. 1-phosphatidyl-1D-myo-inositol 4,5-bisphosphate (1-18:1, 2-16:1) transport, cell envelope-cytoplasm
   1-phosphatidyl-1D-myo-inositol 4,5-bisphosphate (1-18:1, 2-16:1) (s_3411) <=> 1-phosphatidyl-1D-myo-inositol 4,5-bisphosphate (1-18:1, 2-16:1) (s_3503)  (cytoplasm)

19. 1-phosphatidyl-1D-myo-inositol 4,5-bisphosphate (1-16:0, 2-18:1) transport, cell envelope-cytoplasm
   1-phosphatidyl-1D-myo-inositol 4,5-bisphosphate (1-16:0, 2-18:1) (s_3412) <=> 1-phosphatidyl-1D-myo-inositol 4,5-bisphosphate (1-16:0, 2-18:1) (s_3505)  (cytoplasm)

20. 1-phosphatidyl-1D-myo-inositol 4,5-bisphosphate (1-16:1, 2-18:1) transport, cell envelope-cytoplasm
   1-phosphatidyl-1D-myo-inositol 4,5-bisphosphate (1-16:1, 2-18:1) (s_3413) <=> 1-phosphatidyl-1D-myo-inositol 4,5-bisphosphate (1-16:1, 2-18:1) (s_3507)  (cytoplasm)

21. 1-phosphatidyl-1D-myo-inositol 4,5-bisphosphate (1-18:0, 2-18:1) transport, cell envelope-cytoplasm
   1-phosphatidyl-1D-myo-inositol 4,5-bisphosphate (1-18:0, 2-18:1) (s_3414) <=> 1-phosphatidyl-1D-myo-inositol 4,5-bisphosphate (1-18:0, 2-18:1) (s_3509)  (cytoplasm)

22. 1-phosphatidyl-1D-myo-inositol 4,5-bisphosphate (1-18:1, 2-18:1) transport, cell envelope-cytoplasm
   1-phosphatidyl-1D-myo-inositol 4,5-bisphosphate (1-18:1, 2-18:1) (s_3415) <=> 1-phosphatidyl-1D-myo-inositol 4,5-bisphosphate (1-18:1, 2-18:1) (s_3511)  (cytoplasm)

23. 1-phosphatidyl-1D-myo-inositol 4-phosphate (1-16:0, 2-16:1) transport, cell envelope-cytoplasm
   1-phosphatidyl-1D-myo-inositol 4-phosphate (1-16:0, 2-16:1) (s_3325) <=> 1-phosphatidyl-1D-myo-inositol 4-phosphate (1-16:0, 2-16:1) (s_3576)  (cytoplasm)

24. 1-phosphatidyl-1D-myo-inositol 4-phosphate (1-16:1, 2-16:1) transport, cell envelope-cytoplasm
   1-phosphatidyl-1D-myo-inositol 4-phosphate (1-16:1, 2-16:1) (s_3327) <=> 1-phosphatidyl-1D-myo-inositol 4-phosphate (1-16:1, 2-16:1) (s_3577)  (cytoplasm)

25. 1-phosphatidyl-1D-myo-inositol 4-phosphate (1-18:0, 2-16:1) transport, cell envelope-cytoplasm
   1-phosphatidyl-1D-myo-inositol 4-phosphate (1-18:0, 2-16:1) (s_3329) <=> 1-phosphatidyl-1D-myo-inositol 4-phosphate (1-18:0, 2-16:1) (s_3578)  (cytoplasm)

26. 1-phosphatidyl-1D-myo-inositol 4-phosphate (1-18:1, 2-16:1) transport, cell envelope-cytoplasm
   1-phosphatidyl-1D-myo-inositol 4-phosphate (1-18:1, 2-16:1) (s_3331) <=> 1-phosphatidyl-1D-myo-inositol 4-phosphate (1-18:1, 2-16:1) (s_3579)  (cytoplasm)

27. 1-phosphatidyl-1D-myo-inositol 4-phosphate (1-16:0, 2-18:1) transport, cell envelope-cytoplasm
   1-phosphatidyl-1D-myo-inositol 4-phosphate (1-16:0, 2-18:1) (s_3333) <=> 1-phosphatidyl-1D-myo-inositol 4-phosphate (1-16:0, 2-18:1) (s_3580)  (cytoplasm)

28. 1-phosphatidyl-1D-myo-inositol 4-phosphate (1-16:1, 2-18:1) transport, cell envelope-cytoplasm
   1-phosphatidyl-1D-myo-inositol 4-phosphate (1-16:1, 2-18:1) (s_3335) <=> 1-phosphatidyl-1D-myo-inositol 4-phosphate (1-16:1, 2-18:1) (s_3581)  (cytoplasm)

29. 1-phosphatidyl-1D-myo-inositol 4-phosphate (1-18:0, 2-18:1) transport, cell envelope-cytoplasm
   1-phosphatidyl-1D-myo-inositol 4-phosphate (1-18:0, 2-18:1) (s_3337) <=> 1-phosphatidyl-1D-myo-inositol 4-phosphate (1-18:0, 2-18:1) (s_3582)  (cytoplasm)

30. 1-phosphatidyl-1D-myo-inositol 4-phosphate (1-18:1, 2-18:1) transport, cell envelope-cytoplasm
   1-phosphatidyl-1D-myo-inositol 4-phosphate (1-18:1, 2-18:1) (s_3339) <=> 1-phosphatidyl-1D-myo-inositol 4-phosphate (1-18:1, 2-18:1) (s_3583)  (cytoplasm)

Subsystem: Transport [c, ce]